One subsystem of . (ModelSEED/MicrobiomeNotebooks), a genome-scale metabolic model of Bacteroides stercoris ATCC 43183: 3 reactions and 3 genes.
The model file names no subsystems; reactions are grouped by the subsystem or pathway that their identifiers have in BiGG, VMH, KEGG or MetaCyc, so a group may be only a fragment of its pathway.

1. 1,4-dihydroxy-2-naphthoate octaprenyltransferase, EC 2.5.1.74
   1-4-Dihydroxy-2-naphthoate + Farnesylfarnesylgeraniol -> CO2 + PPi + 2-Demethylmenaquinol 8  (cytosol)
   Genes: PGJOII_16890

2. S-adenosylmethione:2-demthylmenaquinole methyltransferase (menaquinone 8), EC 2.1.1.163
   S-Adenosyl-L-methionine + 2-Demethylmenaquinol 8 <-> S-Adenosyl-homocysteine + H+ + Menaquinol 8  (cytosol)
   Genes: PGJOII_06770

3. GTP 7,8-8,9-dihydrolase, EC 3.5.4.16
   H2O + GTP -> Formate + H+ + 7,8-Dihydroneopterin 3'-triphosphate  (cytosol)
   Genes: PGJOII_06435

Genes: PGJOII_16890, PGJOII_06435, PGJOII_06770

Subsystem: superpathway of chorismate metabolism